# Methane metabolism - Nocardioides sp. Arc9.136
KEGG pathway nocr00680
Organism: Nocardioides sp. Arc9.136 (Prokaryotes > Bacteria > Actinomycetota > Nocardioides)
The steps and any description are KEGG's general ones. This genome's genes are matched to them by orthology.
Only part of this genome's gene assignments is listed here.
Class: Metabolism > Energy metabolism

Serine biosynthesis, glycerate-3P => serine (module M00020, complete in this genome):
(1) 3-Phospho-D-glycerate => 3-Phosphonooxypyruvate. 3-Phospho-D-glycerate + NAD+ <=> 3-Phosphonooxypyruvate + NADH + H+ (R01513, EC 1.1.1.95). Catalysed by D-3-phosphoglycerate dehydrogenase / 2-oxoglutarate reductase: serA (OSR43_06875), serA (OSR43_17960).
(2) 3-Phosphonooxypyruvate => O-Phospho-L-serine. O-Phospho-L-serine + 2-Oxoglutarate <=> 3-Phosphonooxypyruvate + L-Glutamate (R04173, EC 2.6.1.52). Catalysed by phosphoserine aminotransferase: serC (OSR43_03495).
(3) O-Phospho-L-serine => L-Serine. O-Phospho-L-serine + H2O <=> L-Serine + Orthophosphate (R00582, EC 3.1.3.3). Catalysed by phosphoserine phosphatase: serB (OSR43_10060).

F420 biosynthesis, archaea (module M00378, partly present):
(1) 5-Amino-6-(1-D-ribitylamino)uracil => 5-Amino-5-(4-hydroxybenzyl)-6-(D-ribitylimino)-5,6-dihydrouracil. 5-Amino-6-(1-D-ribitylamino)uracil + L-Tyrosine + S-Adenosyl-L-methionine <=> 5-Amino-5-(4-hydroxybenzyl)-6-(D-ribitylimino)-5,6-dihydrouracil + Iminoglycine + L-Methionine + 5'-Deoxyadenosine (R12161, EC 2.5.1.147). Catalysed by FO synthase: OSR43_17305.
(2) 5-Amino-5-(4-hydroxybenzyl)-6-(D-ribitylimino)-5,6-dihydrouracil => 7,8-Didemethyl-8-hydroxy-5-deazariboflavin. 5-Amino-5-(4-hydroxybenzyl)-6-(D-ribitylimino)-5,6-dihydrouracil + S-Adenosyl-L-methionine <=> 7,8-Didemethyl-8-hydroxy-5-deazariboflavin + Ammonia + L-Methionine + 5'-Deoxyadenosine (R12162, EC 4.3.1.32). Catalysed by FO synthase: OSR43_17305.
(3) New starting compound: (2S)-2-Phospholactate => (2S)-Lactyl-2-diphospho-5'-guanosine. (2S)-2-Phospholactate + GTP <=> (2S)-Lactyl-2-diphospho-5'-guanosine + Diphosphate (R09397, EC 2.7.7.68). Catalysed by 2-phospho-L-lactate/phosphoenolpyruvate guanylyltransferase: cofC (OSR43_07125).
(4) (2S)-Lactyl-2-diphospho-5'-guanosine + 7,8-Didemethyl-8-hydroxy-5-deazariboflavin => Coenzyme F420-0. 7,8-Didemethyl-8-hydroxy-5-deazariboflavin + (2S)-Lactyl-2-diphospho-5'-guanosine <=> Coenzyme F420-0 + GMP (R09398, EC 2.7.8.28). Catalysed by LPPG:FO 2-phospho-L-lactate transferase: cofD (OSR43_16210).
(5) Coenzyme F420-0 => Coenzyme F420-1. Coenzyme F420-0 + GTP + L-Glutamate <=> Coenzyme F420-1 + GDP + Orthophosphate (R09399, EC 6.3.2.31). Catalysed by dehydro coenzyme F420 reductase / coenzyme F420-0:L-glutamate ligase / coenzyme F420-1:gamma-L-glutamate ligase: cofE (OSR43_16215).
(6) Coenzyme F420-1 => Coenzyme F420. Coenzyme F420-1 + GTP + L-Glutamate <=> Coenzyme F420 + GDP + Orthophosphate (R09400, EC 6.3.2.34). Catalysed by dehydro coenzyme F420 reductase / coenzyme F420-0:L-glutamate ligase / coenzyme F420-1:gamma-L-glutamate ligase: cofE.

Further reactions:
Glycine => L-Serine. 5,10-Methylenetetrahydrofolate + Glycine + H2O <=> Tetrahydrofolate + L-Serine (R00945, EC 2.1.2.1). Catalysed by glycine hydroxymethyltransferase: OSR43_12605.
2-Phospho-D-glycerate <=> Phosphoenolpyruvate. 2-Phospho-D-glycerate <=> Phosphoenolpyruvate + H2O (R00658, EC 4.2.1.11). Catalysed by enolase 1/2/3: eno (OSR43_04615).
Oxaloacetate => (S)-Malate. (S)-Malate + NAD+ <=> Oxaloacetate + NADH + H+ (R00342, EC 1.1.1.37). Catalysed by malate dehydrogenase: OSR43_17135.
L-Malyl-CoA => Glyoxylate. L-Malyl-CoA <=> Acetyl-CoA + Glyoxylate (R00473, EC 4.1.3.24). Catalysed by malyl-CoA/(S)-citramalyl-CoA lyase: OSR43_19690.
Acetate <=> Acetyl-CoA. ATP + Acetate + CoA <=> AMP + Diphosphate + Acetyl-CoA (R00235, EC 6.2.1.1). Catalysed by acetyl-CoA synthetase: acs (OSR43_01495), OSR43_02410.
(2R)-3-Sulfolactate => 3-Sulfopyruvate. (2R)-3-Sulfolactate + NAD+ <=> 3-Sulfopyruvate + NADH + H+ (R07136, EC 1.1.1.37). Catalysed by malate dehydrogenase: OSR43_17135.
Glycerone phosphate <=> D-Fructose 1,6-bisphosphate. D-Fructose 1,6-bisphosphate <=> Glycerone phosphate + D-Glyceraldehyde 3-phosphate (R01068, EC 4.1.2.13). Catalysed by fructose-bisphosphate aldolase, class II: fbaA (OSR43_19410).
D-Fructose 1,6-bisphosphate => D-Fructose 6-phosphate. D-Fructose 1,6-bisphosphate + H2O <=> D-Fructose 6-phosphate + Orthophosphate (R00762, EC 3.1.3.11). Catalysed by fructose-1,6-bisphosphatase II: glpX (OSR43_04935).
L-Serine => 5,10-Methylenetetrahydromethanopterin. L-Serine + 5,6,7,8-Tetrahydromethanopterin <=> 5,10-Methylenetetrahydromethanopterin + Glycine + H2O (R09099, EC 2.1.2.1). Catalysed by glycine hydroxymethyltransferase: OSR43_12605.
2-Phospho-D-glycerate <=> 3-Phospho-D-glycerate (R01518, EC 5.4.2.11). Catalysed by 2,3-bisphosphoglycerate-dependent phosphoglycerate mutase: OSR43_18425.
Phosphoenolpyruvate => Enolpyruvoyl-2-diphospho-5'-guanosine. Phosphoenolpyruvate + GTP <=> Enolpyruvoyl-2-diphospho-5'-guanosine + Diphosphate (R12646, EC 2.7.7.105). Catalysed by 2-phospho-L-lactate/phosphoenolpyruvate guanylyltransferase: cofC.
Enolpyruvoyl-2-diphospho-5'-guanosine + 7,8-Didemethyl-8-hydroxy-5-deazariboflavin => Dehydro coenzyme F420-0. Enolpyruvoyl-2-diphospho-5'-guanosine + 7,8-Didemethyl-8-hydroxy-5-deazariboflavin <=> GMP + Dehydro coenzyme F420-0 (R12648, EC 2.7.8.28). Catalysed by LPPG:FO 2-phospho-L-lactate transferase: cofD.
Dehydro coenzyme F420-0 => Coenzyme F420-0. Coenzyme F420-0 + FMN <=> Dehydro coenzyme F420-0 + Reduced FMN (R12720, EC 1.3.8.17). Catalysed by dehydro coenzyme F420 reductase / coenzyme F420-0:L-glutamate ligase / coenzyme F420-1:gamma-L-glutamate ligase: cofE.
Formate => CO2. Formate + NAD+ <=> H+ + CO2 + NADH (R00519, EC 1.17.1.9). Catalysed by formate dehydrogenase major subunit: OSR43_04085; formate dehydrogenase iron-sulfur subunit: OSR43_04090.
Pyruvate => Phosphoenolpyruvate. ATP + Pyruvate + H2O <=> AMP + Phosphoenolpyruvate + Orthophosphate (R00199, EC 2.7.9.2). Catalysed by pyruvate, water dikinase: ppsA (OSR43_10305).

Modules complete in this genome:
Serine biosynthesis, glycerate-3P => serine (M00020)
